One subsystem of matlab (sysbiolux/ISB705MetabolicNetworkModeling), a genome-scale metabolic model of Homo sapiens: 6 reactions and 6 genes.

- Diphosphate + Trans,Trans,Cis-Geranylgeranyl Diphosphate <=> Farnesyl Diphosphate + Dimethylallyl Diphosphate in the cytosol. (2E, 6E)-Farnesyl Diphosphate Synthase (EC 2.5.1.10), encoded by GGPS1 or FDPS. PMID 9741684, 9054372.
- 20 H+ + Dehydrodolichol Diphosphate, Human Liver Homolog => Dolichol Diphosphate, Human Liver Homolog in the cytosol. HMR 7255, no gene assigned. KEGG R08375.
- H2O + 0.1 Dolichol Diphosphate, Human Liver Homolog => H+ + Orthophosphate + 0.1 Dolichyl Phosphate in the cytosol. Dolichyl-Diphosphate Phosphohydrolase (EC 3.6.1.43), encoded by DOLPP1. KEGG R01004.
- 0.1 Dolichyl Phosphate + Uridine-5'-Diphosphate-Glucose => 0.1 Dolichyl Beta-D-Glucosyl Phosphate, Human Liver Homolog + Uridine Diphosphate in the endoplasmic reticulum. UDPglucose:Dolichyl-Phosphate Beta-D-Glucosyltransferase (EC 2.4.1.117), encoded by ALG5. KEGG R01005.
- Uridine-5'-Diphosphate-N-Acetyl-Alpha-D-Glucosamine + ((N-Acetyl-D-Glucosaminyl)5-(Alpha-D-Mannosyl)2-Beta-D-Mannosyl-Diacetylchitobiosyl)-L-Asparagine (Protein) => H+ + Uridine Diphosphate + (GlcNAc)6 (Man)3 (Asn)1 in the Golgi apparatus. HMR 7328 (EC 2.4.1.155), encoded by MGAT5. KEGG R05991.
- Uridine-5'-Diphosphate-N-Acetyl-Alpha-D-Glucosamine + (GlcNAc)6 (Man)3 (Asn)1 => H+ + Uridine Diphosphate + (GlcNAc)7 (Man)3 (Asn)1 in the Golgi apparatus. Alpha-1, 6-Mannosyl-Glycoprotein 4-Beta-N-Acetylglucosaminyltransferase (EC 2.4.1.201), encoded by MGAT4C. PMID 10570912. KEGG R05992.

Genes: GGPS1, FDPS, DOLPP1, ALG5, MGAT5, MGAT4C

Subsystem: N-glycan metabolism